1176.0 (lanl/friendlyNets): Cysteine and methionine metabolism
Organism: Aphanizomenon flos-aquae
13 reactions and 14 genes.
The model file names no subsystems; reactions are grouped by the subsystem or pathway that their identifiers have in BiGG, VMH, KEGG or MetaCyc, so a group may be only a fragment of its pathway.

- Acetyl-CoA + L-Serine -> CoA + O-Acetyl-L-serine in the cytosol. acetyl-CoA:L-serine O-acetyltransferase (EC 2.3.1.30), encoded by MBD2280183.1 or MBD2277338.1.
- H2S + O-Acetyl-L-serine -> Acetate + L-Cysteine in the cytosol. O3-acetyl-L-serine:hydrogen-sulfide 2-amino-2-carboxyethyltransferase (EC 2.5.1.47, 2.5.1.65), encoded by MBD2277597.1 or MBD2277136.1 or MBD2279859.1.
- 2-Oxoglutarate + L-Cysteine <-> Mercaptopyruvate + L-Glutamate in the cytosol. L-Cysteine:2-oxoglutarate aminotransferase (EC 2.6.1.1, 2.6.1.3), encoded by MBD2280214.1 or MBD2280639.1 or MBD2280206.1.
- Sulfite + Mercaptopyruvate -> Pyruvate + H2S2O3 in the cytosol. 3-Mercaptopyruvate:cyanide sulfurtransferase (EC 2.8.1.2), no gene assigned.
- L-Cysteine + O-Acetyl-L-homoserine -> Acetate + H+ + (2R)-2-azaniumyl-4-{[(2R)-2-azaniumyl-2-carboxylatoethyl]sulfanyl}butanoate in the cytosol. RXN-721, no gene assigned.
- 2-Oxoglutarate + L-Cysteine -> D-Glutamate + Mercaptopyruvate in the cytosol. L-cysteine:2-oxoglutarate aminotransferase (EC 2.6.1.1), no gene assigned.
- 5-Methylthioadenosine + Phosphate <-> Adenine + methylthioribose-1-phosphate in the cytosol. S-methyl-5'-thioadenosine:phosphate S-methyl-5-thio-alpha-D-ribosyl-transferase (EC 2.4.2.28), encoded by MBD2278330.1.
- methylthioribose-1-phosphate <-> methylthioribulose-1-phosphate in the cytosol. 5-Methylthio-5-deoxy-D-ribose-1-phosphate ketol-isomerase (EC 5.3.1.23), encoded by MBD2280454.1.
- H2O + S-Adenosyl-homocysteine <-> Homocysteine + Adenosine in the cytosol. S-Adenosyl-L-homocysteine hydrolase (EC 3.3.1.1), encoded by MBD2278355.1.
- Homocysteine + 5-Methyltetrahydrofolate <-> L-Methionine + Tetrahydrofolate in the cytosol. 5-Methyltetrahydrofolate:L-homocysteine S-methyltransferase (EC 2.1.1.13), encoded by MBD2277857.1.
- H2O + ATP + L-Methionine -> Phosphate + PPi + S-Adenosyl-L-methionine + H+ in the cytosol. ATP:L-methionine S-adenosyltransferase (EC 2.5.1.6), encoded by MBD2279376.1.
- H2O + L-Methionine + trdox <-> L-Methionine S-oxide + trdrd in the cytosol. L-methionine:oxidized-thioredoxin S-oxidoreductase (EC 1.8.4.13, 1.8.4.14), encoded by MBD2280269.1.
- Acetyl-CoA + L-Homoserine -> O-Acetyl-L-homoserine + CoA in the cytosol. Acetyl-CoA:L-homoserine O-acetyltransferase (EC 2.3.1.31), no gene assigned.

Genes: MBD2280183.1, MBD2277338.1, MBD2277597.1, MBD2277136.1, MBD2279859.1, MBD2280454.1, MBD2278330.1, MBD2279376.1, MBD2280214.1, MBD2280639.1, MBD2280206.1, MBD2280269.1, MBD2277857.1, MBD2278355.1